One subsystem of AGORA 1.03 Lactococcus raffinolactis 4877, a genome-scale metabolic model of Lactococcus raffinolactis 4877: 12 reactions and 6 genes.

- dCTP + 2 Water => dUMP + Ammonium + Diphosphate in the cytosol. dCTP aminohydrolase (dUMP-forming), encoded by g.25584.CDS.390.
- dUMP + Water => Deoxyuridine + hydrogenphosphate in the cytosol. 5-Nucleotidase (dUMP) (EC 3.1.3.5, 3.1.3.89), no gene assigned.
- Deoxycytidine + Water + proton => Deoxyuridine + Ammonium in the cytosol. Deoxycytidine Deaminase (EC 3.5.4.5), encoded by g.25584.CDS.390 or g.25584.CDS.1726.
- dUTP + Water => dUMP + proton + Diphosphate in the cytosol. DUTP Diphosphatase (EC 3.6.1.-, 3.6.1.23, 3.6.1.9), encoded by g.25584.CDS.2092 or g.25584.CDS.2205.
- Water + UMP => hydrogenphosphate + Uridine in the cytosol. 5-Nucleotidase (UMP) (EC 3.1.3.5), no gene assigned.
- hydrogenphosphate + Uridine <=> alpha-D-Ribose 1-phosphate + uracil in the cytosol. Pyrimidine-Nucleoside Phosphorylase (Uracil) (EC 2.4.2.2, 2.4.2.3), encoded by g.25584.CDS.705.
- cytosine + alpha-D-Ribose 1-phosphate <=> Cytidine + hydrogenphosphate in the cytosol. pyrimidine nucleoside phosphorylase cytosine, encoded by g.25584.CDS.705.
- Cytidine + Water + proton => Ammonium + Uridine in the cytosol. Cytidine Deaminase (EC 3.5.4.5), encoded by g.25584.CDS.390 or g.25584.CDS.1726.
- CMP + Water => Cytidine + hydrogenphosphate in the cytosol. 5-Nucleotidase (CMP) (EC 3.1.3.5, 3.1.3.91), no gene assigned.
- dTMP + Water => hydrogenphosphate + Thymidine in the cytosol. 5-Nucleotidase (dTMP) (EC 3.1.3.35, 3.1.3.5, 3.1.3.89), no gene assigned.
- 5,6-dihydrouracil + Nicotinamide adenine dinucleotide => proton + Nicotinamide adenine dinucleotide - reduced + uracil in the cytosol. 5, 6-Dihydrouracil:NAD+ Oxidoreductase, encoded by g.25584.CDS.781.
- proton + Nicotinamide adenine dinucleotide - reduced + Thymine => 5,6-dihydrothymine + Nicotinamide adenine dinucleotide in the cytosol. 5, 6-Dihydrothymine:NAD+ Oxidoreductase (EC 1.3.1.1), encoded by g.25584.CDS.781.

Subsystem: Pyrimidine catabolism